# De Novo Triacylglycerol Biosynthesis TG(20:0/19:0/18:0) (SMP0026158, PW027033)

Organism: Homo sapiens
Category: Metabolic

## Description
A triglyceride (TG, triacylglycerol, TAG, or triacylglyceride) is an ester derived from glycerol and three fatty acids. Triglycerides are the main constituents of body fat in humans and other animals, as well as vegetable fat. They are also present in the blood to enable the bidirectional transference of adipose fat and blood glucose from the liver, and are a major component of human skin oils. (Wikipedia) De novo biosynthesis of triglycerides is also known as the phosphatidic acid pathway, and it is mainly associated with the liver and adipose tissue. All membrane-localized enzymes are coloured dark green in the image. First, dihydroxyacetone phosphate (or glycerone phosphate) from glycolysis is used by the cytosolic enzyme glycerol-3-phosphate dehydrogenase [NAD(+)] to synthesize sn-glycerol 3-phosphate. Second, the mitochondrial outer membrane enzyme glycerol-3-phosphate acyltransferase esterifies an acyl-group to the sn-1 position of sn-glycerol 3-phosphate to form 1-acyl-sn-glycerol 3-phosphate (lysophosphatidic acid or LPA). The next three steps are localized to the endoplasmic reticulum membrane. The enzyme 1-acyl-sn-glycerol-3-phosphate acyltransferase converts LPA into phosphatidic acid (1,2-diacyl-sn-glycerol 3-phosphate) by esterifying an acyl-group to the sn-2 position of the glycerol backbone. Next, magnesium-dependent phosphatidate phosphatase catalyzes the conversion of phosphatidic acid into diacylglycerol. Last, the enzyme diacylglycerol O-acyltransferase synthesizes triacylglycerol from diacylglycerol and a fatty acyl-CoA.

## Reactions and transport
1. NADH + Dihydroxyacetone phosphate + Hydrogen Ion => NAD + Glycerol 3-phosphate; catalysed by Glycerol-3-phosphate dehydrogenase [NAD(+)], cytoplasmic (GPD1)
2. Eicosanoyl-CoA + Glycerol 3-phosphate => Coenzyme A + LPA(20:0/0:0); catalysed by Glycerol-3-phosphate acyltransferase 1, mitochondrial (GPAM)
3. LPA(20:0/0:0) + Nonadecanoyl-CoA => Coenzyme A + PA(20:0/19:0); catalysed by 1-acyl-sn-glycerol-3-phosphate acyltransferase alpha (AGPAT1)
4. Water + PA(20:0/19:0) => DG(20:0/19:0/0:0) + Phosphate; catalysed by Phosphatidate phosphatase LPIN1 (LPIN1)
5. DG(20:0/19:0/0:0) + Stearoyl-CoA => Coenzyme A + TG(20:0/19:0/18:0); catalysed by Diacylglycerol O-acyltransferase 1 (DGAT1)

## Linked pathways
Glycolysis via Dihydroxyacetone phosphate

## Proteins
Glycerol-3-phosphate acyltransferase 1, mitochondrial (GPAM, Q9HCL2); Glycerol-3-phosphate dehydrogenase [NAD(+)], cytoplasmic (GPD1, P21695); 1-acyl-sn-glycerol-3-phosphate acyltransferase alpha (AGPAT1, Q99943); Diacylglycerol O-acyltransferase 1 (DGAT1, O75907); Phosphatidate phosphatase LPIN1 (LPIN1, Q14693)

## Metabolites
Coenzyme A; DG(20:0/19:0/0:0); Dihydroxyacetone phosphate; Eicosanoyl-CoA; Glycerol 3-phosphate; Hydrogen Ion; LPA(20:0/0:0); NAD; NADH; Nonadecanoyl-CoA; PA(20:0/19:0); Phosphate; Stearoyl-CoA; TG(20:0/19:0/18:0); Water

## References
PMID 18238778, PMID 21873652, PMID 16214399, PMID 8944226, PMID 24549054, PMID 7772607, PMID 14702039, PMID 17974005